model_r1 (LabFisUFV/lista-GEM): Arginine biosynthesis
Organism: an organism or community that the file does not name
21 reactions and 16 genes.

- (N(omega)-L-arginino)succinic acid <=> fumarate + L-arginine in the cytoplasm. argininosuccinate lyase (EC 4.3.2.1), encoded by ODQ76738.1. Included by getModelFromHomology
- H2O + L-arginine => ornithine + urea in the cytoplasm. arginase (EC 3.5.3.1), encoded by ODQ70163.1. Included by getModelFromHomology
- carbamoyl phosphate + ornithine => H+ + L-citrulline + phosphate in the cytoplasm. ornithine carbamoyltransferase (EC 2.1.3.3), encoded by ODQ74895.1. Included by getModelFromHomology
- ATP + bicarbonate + urea => ADP + H+ + phosphate + urea-1-carboxylic acid in the cytoplasm. urea carboxylase (EC 3.5.1.54, 6.3.4.6), encoded by ODQ71719.1 or ODQ71781.1 or ODQ73523.1 or ODQ71719.1 or ODQ71781.1 or ODQ73523.1 or ODQ73539.1 or ODQ71719.1 or ODQ71781.1 or ODQ73523.1 or ODQ73539.1. Included by getModelFromHomology
- 3 H+ + H2O + urea-1-carboxylic acid => 2 ammonium + 2 CO2 in the cytoplasm. allophanate hydrolase (EC 3.5.1.54, 6.3.4.6), encoded by ODQ71719.1 or ODQ71781.1 or ODQ73523.1 or ODQ71719.1 or ODQ71781.1 or ODQ73523.1 or ODQ73539.1 or ODQ71719.1 or ODQ71781.1 or ODQ73523.1 or ODQ73539.1. Included by getModelFromHomology
- ATP + N-acetyl-L-glutamate => ADP + N-acetyl-L-gamma-glutamyl phosphate in the mitochondrion. acetylglutamate kinase (EC 1.2.1.38, 2.7.2.8), encoded by ODQ69693.1. Included by getModelFromHomology
- H+ + N-acetyl-L-gamma-glutamyl phosphate + NADPH => 2-acetamido-5-oxopentanoate + NADP(+) + phosphate in the mitochondrion. N-acetyl-g-glutamyl-phosphate reductase (EC 1.2.1.38, 2.7.2.8), encoded by ODQ69693.1. Included by getModelFromHomology
- 2-acetamido-5-oxopentanoate + L-glutamate => 2-oxoglutarate + N(2)-acetyl-L-ornithine in the mitochondrion. acteylornithine transaminase (EC 2.6.1.11), encoded by ODQ75857.1. Included by getModelFromHomology
- 2-oxoglutarate + L-alanine <=> L-glutamate + pyruvate in the mitochondrion. L-alanine transaminase (EC 2.6.1.2), encoded by ODQ72596.1. Included by getModelFromHomology
- L-glutamate + oxaloacetate => 2-oxoglutarate + L-aspartate in the mitochondrion. aspartate transaminase (EC 2.6.1.1), encoded by ODQ71164.1 or ODQ72051.1 or ODQ71164.1 or ODQ72051.1. Included by getModelFromHomology
- 2-oxoglutarate + erythro-4-hydroxy-L-glutamic acid => L-glutamate + 4-hydroxy-2-oxoglutarate in the mitochondrion. L-erythro-4-hydroxyglutamate:2-oxoglutarate aminotransferase (EC 2.6.1.1), encoded by ODQ71164.1 or ODQ72051.1 or ODQ71164.1 or ODQ72051.1. Included by getModelFromHomology
- acetyl-CoA + L-glutamate => CoA + H+ + N-acetyl-L-glutamate in the mitochondrion. N-acteylglutamate synthase (EC 2.3.1.1, 2.3.1.35), encoded by ODQ73102.1. Included by getModelFromHomology
- L-glutamate + N(2)-acetyl-L-ornithine => N-acetyl-L-glutamate + ornithine in the mitochondrion. ornithine transacetylase (EC 2.3.1.1, 2.3.1.35), encoded by ODQ73102.1. Included by getModelFromHomology
- 2-oxoglutarate + L-aspartate <=> L-glutamate + oxaloacetate in the cytoplasm. aspartate transaminase (EC 2.6.1.1), encoded by ODQ71164.1 or ODQ72051.1 or ODQ71164.1 or ODQ72051.1. Included by getModelFromHomology
- H2O + L-glutamate + NAD => 2-oxoglutarate + ammonium + H+ + NADH in the cytoplasm. glutamate dehydrogenase (NAD) (EC 1.4.1.2), encoded by ODQ69918.1. Included by getModelFromHomology
- 2-oxoglutarate + ammonium + H+ + NADPH => H2O + L-glutamate + NADP(+) in the cytoplasm. glutamate dehydrogenase (NADP) (EC 1.4.1.4), encoded by ODQ71895.1. Included by getModelFromHomology
- ammonium + ATP + L-glutamate => ADP + H+ + L-glutamine + phosphate in the cytoplasm. glutamine synthetase (EC 6.3.1.2), encoded by ODQ74363.1. Included by getModelFromHomology
- 2-oxoglutarate + erythro-4-hydroxy-L-glutamic acid => L-glutamate + 4-hydroxy-2-oxoglutarate in the cytoplasm. L-erythro-4-hydroxyglutamate:2-oxoglutarate aminotransferase (EC 2.6.1.1), encoded by ODQ71164.1 or ODQ72051.1 or ODQ71164.1 or ODQ72051.1. Included by getModelFromHomology
- 2-oxoglutarate + L-aspartate <=> L-glutamate + oxaloacetate in the peroxisome. aspartate transaminase (EC 2.6.1.1), encoded by ODQ71164.1 or ODQ72051.1 or ODQ71164.1 or ODQ72051.1. Included by getModelFromHomology
- 3-(4-hydroxyphenyl)pyruvate + L-glutamate => 2-oxoglutarate + L-tyrosine in the peroxisome. tyrosine transaminase (EC 2.6.1.1), encoded by ODQ71164.1 or ODQ72051.1 or ODQ71164.1 or ODQ72051.1. Included by getModelFromHomology
- 2-oxoglutarate + erythro-4-hydroxy-L-glutamic acid => 4-hydroxy-2-oxoglutarate + L-glutamate in the peroxisome. L-erythro-4-hydroxyglutamate:2-oxoglutarate aminotransferase (EC 2.6.1.1), encoded by ODQ71164.1 or ODQ72051.1 or ODQ71164.1 or ODQ72051.1. Included by getModelFromHomology